One subsystem of AGORA2 Escherichia coli TW11039, a genome-scale metabolic model of Escherichia coli TW11039, version 2.01: 18 reactions and 9 genes.

1. Hydrolysis of L-alanyl-L-aspartate, EC 3.4.11.23
   L-alanyl-L-aspartate + H2O <-> L-alanine + L-aspartate  (cytosol)
   Genes: ECTW11039_RS23705 or ECTW11039_RS00195 or ECTW11039_RS09985 or ECTW11039_RS19335 or ECTW11039_RS23220 or (ECTW11039_RS19955 or ECTW11039_RS0126935) or ECTW11039_RS08980 or (ECTW11039_RS0126935 or ECTW11039_RS19955 or ECTW11039_RS24900)
   MetaNetX MNXR63966

2. Hydrolysis of L-alanyl-L-glutamine, EC 3.4.11.23
   L-alanyl-L-glutamine + H2O <-> L-alanine + L-glutamine  (cytosol)
   Genes: ECTW11039_RS23705 or ECTW11039_RS00195 or ECTW11039_RS09985 or ECTW11039_RS19335 or ECTW11039_RS23220 or (ECTW11039_RS19955 or ECTW11039_RS0126935) or ECTW11039_RS08980 or (ECTW11039_RS24900 or ECTW11039_RS0126935 or ECTW11039_RS19955)
   MetaNetX MNXR63967

3. Hydrolysis of L-alanyl-L-glutamate, EC 3.4.11.23
   L-alanyl-L-glutamate + H2O <-> L-alanine + L-glutamate  (cytosol)
   Genes: ECTW11039_RS23705 or ECTW11039_RS00195 or ECTW11039_RS09985 or ECTW11039_RS19335 or ECTW11039_RS23220 or (ECTW11039_RS0126935 or ECTW11039_RS19955) or ECTW11039_RS08980 or (ECTW11039_RS24900 or ECTW11039_RS0126935 or ECTW11039_RS19955)
   MetaNetX MNXR46338

4. Hydrolysis of L-alanylglycine, EC 3.4.11.23
   L-alanylglycine + H2O <-> L-alanine + Glycine  (cytosol)
   Genes: ECTW11039_RS23705 or ECTW11039_RS00195 or ECTW11039_RS09985 or ECTW11039_RS19335 or ECTW11039_RS23220 or (ECTW11039_RS0126935 or ECTW11039_RS19955) or ECTW11039_RS08980 or (ECTW11039_RS0126935 or ECTW11039_RS19955 or ECTW11039_RS24900)
   MetaNetX MNXR63968

5. Hydrolysis of L-alanyl-L-histidine, EC 3.4.11.23
   L-alanyl-L-histidine + H2O <-> L-alanine + L-histidine  (cytosol)
   Genes: ECTW11039_RS23705 or ECTW11039_RS00195 or ECTW11039_RS09985 or ECTW11039_RS19335 or ECTW11039_RS23220 or (ECTW11039_RS19955 or ECTW11039_RS0126935) or ECTW11039_RS08980 or (ECTW11039_RS24900 or ECTW11039_RS0126935 or ECTW11039_RS19955)
   MetaNetX MNXR63969

6. Hydrolysis of L-alanyl-L-leucine, EC 3.4.11.23
   L-alanyl-L-leucine + H2O <-> L-alanine + L-leucine  (cytosol)
   Genes: ECTW11039_RS23705 or ECTW11039_RS00195 or ECTW11039_RS09985 or ECTW11039_RS19335 or ECTW11039_RS23220 or (ECTW11039_RS19955 or ECTW11039_RS0126935) or ECTW11039_RS08980 or (ECTW11039_RS19955 or ECTW11039_RS0126935 or ECTW11039_RS24900)
   MetaNetX MNXR14387

7. Hydrolysis of L-alanyl-L-threonine, EC 3.4.11.23
   L-alanyl-L-threonine + H2O <-> L-alanine + L-threonine  (cytosol)
   Genes: ECTW11039_RS23705 or ECTW11039_RS00195 or ECTW11039_RS09985 or ECTW11039_RS19335 or ECTW11039_RS23220 or (ECTW11039_RS0126935 or ECTW11039_RS19955) or ECTW11039_RS08980 or (ECTW11039_RS24900 or ECTW11039_RS0126935 or ECTW11039_RS19955)
   MetaNetX MNXR80879

8. Hydrolysis of L-methionyl-L-alanine, EC 3.4.11.23
   H2O + L-methionyl-L-alanine <-> L-alanine + L-methionine  (cytosol)
   Genes: ECTW11039_RS23705 or ECTW11039_RS00195 or ECTW11039_RS09985 or ECTW11039_RS19335 or ECTW11039_RS23220 or (ECTW11039_RS19955 or ECTW11039_RS0126935) or ECTW11039_RS08980 or (ECTW11039_RS19955 or ECTW11039_RS0126935 or ECTW11039_RS24900)
   MetaNetX MNXR80876

9. Hydrolysis of Glycyl-L-methionine, EC 3.4.11.23
   Glycyl-L-methionine + H2O <-> Glycine + L-methionine  (cytosol)
   Genes: ECTW11039_RS23705 or ECTW11039_RS00195 or ECTW11039_RS09985 or ECTW11039_RS19335 or ECTW11039_RS23220 or (ECTW11039_RS0126935 or ECTW11039_RS19955) or ECTW11039_RS08980 or (ECTW11039_RS24900 or ECTW11039_RS19955 or ECTW11039_RS0126935)
   MetaNetX MNXR63965

10. Hydrolysis of Glycyl-L-asparagine, EC 3.4.11.23
   Glycyl-L-asparagine + H2O <-> L-asparagine + Glycine  (cytosol)
   Genes: ECTW11039_RS23705 or ECTW11039_RS00195 or ECTW11039_RS09985 or ECTW11039_RS19335 or ECTW11039_RS23220 or (ECTW11039_RS0126935 or ECTW11039_RS19955) or ECTW11039_RS08980 or (ECTW11039_RS24900 or ECTW11039_RS0126935 or ECTW11039_RS19955)
   MetaNetX MNXR63971

11. Hydrolysis of Glycyl-L-aspartate, EC 3.4.11.23
   Glycyl-L-aspartate + H2O <-> L-aspartate + Glycine  (cytosol)
   Genes: ECTW11039_RS23705 or ECTW11039_RS00195 or ECTW11039_RS09985 or ECTW11039_RS19335 or ECTW11039_RS23220 or (ECTW11039_RS19955 or ECTW11039_RS0126935) or ECTW11039_RS08980 or (ECTW11039_RS24900 or ECTW11039_RS0126935 or ECTW11039_RS19955)
   MetaNetX MNXR63975

12. Hydrolysis of Glycyl-L-glutamine, EC 3.4.11.23
   Glycyl-L-glutamine + H2O <-> L-glutamine + Glycine  (cytosol)
   Genes: ECTW11039_RS23705 or ECTW11039_RS00195 or ECTW11039_RS09985 or ECTW11039_RS19335 or ECTW11039_RS23220 or (ECTW11039_RS0126935 or ECTW11039_RS19955) or ECTW11039_RS08980 or (ECTW11039_RS0126935 or ECTW11039_RS19955 or ECTW11039_RS24900)
   MetaNetX MNXR63972

13. Hydrolysis of Glycyl-L-glutamate, EC 3.4.11.23
   Glycyl-L-glutamate + H2O <-> L-glutamate + Glycine  (cytosol)
   Genes: ECTW11039_RS23705 or ECTW11039_RS00195 or ECTW11039_RS09985 or ECTW11039_RS19335 or ECTW11039_RS23220 or (ECTW11039_RS0126935 or ECTW11039_RS19955) or ECTW11039_RS08980 or (ECTW11039_RS0126935 or ECTW11039_RS19955 or ECTW11039_RS24900)
   MetaNetX MNXR63973

14. Hydrolysis of Glycylleucine, EC 3.4.11.2
   Glycylleucine + H2O <-> Glycine + L-leucine  (cytosol)
   Genes: ECTW11039_RS23705 or ECTW11039_RS00195 or ECTW11039_RS09985 or ECTW11039_RS19335 or ECTW11039_RS23220 or (ECTW11039_RS19955 or ECTW11039_RS0126935) or ECTW11039_RS08980 or (ECTW11039_RS24900 or ECTW11039_RS19955 or ECTW11039_RS0126935)
   MetaNetX MNXR100349

15. Hydrolysis of Glycylphenylalanine, EC 3.4.11.2
   Glycylphenylalanine + H2O <-> Glycine + L-phenylalanine  (cytosol)
   Genes: ECTW11039_RS23705 or ECTW11039_RS00195 or ECTW11039_RS09985 or ECTW11039_RS19335 or ECTW11039_RS23220 or (ECTW11039_RS19955 or ECTW11039_RS0126935) or ECTW11039_RS08980 or (ECTW11039_RS24900 or ECTW11039_RS19955 or ECTW11039_RS0126935)
   MetaNetX MNXR100357

16. Hydrolysis of Prolylglycine, EC 3.4.13.18
   Glycylproline + H2O <-> Glycine + L-proline  (cytosol)
   Genes: ECTW11039_RS23705 or ECTW11039_RS00195 or ECTW11039_RS09985 or ECTW11039_RS19335 or ECTW11039_RS23220 or (ECTW11039_RS0126935 or ECTW11039_RS19955) or ECTW11039_RS08980 or (ECTW11039_RS19955 or ECTW11039_RS0126935 or ECTW11039_RS24900)
   MetaNetX MNXR100360

17. Hydrolysis of Glycyl-L-tyrosine, EC 3.4.11.23
   Glycyl-L-tyrosine + H2O <-> Glycine + L-tyrosine  (cytosol)
   Genes: ECTW11039_RS23705 or ECTW11039_RS00195 or ECTW11039_RS09985 or ECTW11039_RS19335 or ECTW11039_RS23220 or (ECTW11039_RS19955 or ECTW11039_RS0126935) or ECTW11039_RS08980 or (ECTW11039_RS19955 or ECTW11039_RS0126935 or ECTW11039_RS24900)
   MetaNetX MNXR29607

18. Gly-Cys aminopeptidase
   Gly-Cys + H2O -> L-cysteine + Glycine  (cytosol)
   Genes: ECTW11039_RS23705 or ECTW11039_RS00195 or ECTW11039_RS09985 or ECTW11039_RS19335 or ECTW11039_RS23220 or (ECTW11039_RS19955 or ECTW11039_RS0126935) or ECTW11039_RS08980 or (ECTW11039_RS24900 or ECTW11039_RS19955 or ECTW11039_RS0126935)
   MetaNetX MNXR29604

Subsystem: Peptide metabolism